Path2Models BMID000000141405: Reactions with no subsystem (part 4 of 5)
Organism: Acinetobacter baumannii (strain AYE)
703 reactions and 560 genes.

408. MNXR3074_i, EC 4.1.3.1
   D-threo-isocitrate(3-) <=> succinate(2-) + glyoxylate  (intracellular)
   Genes: MetaCyc_GJXF_2681_MONOMER

409. MNXR62931_i, EC 1.4.3.19
   H(+) + 2-iminoacetate + H2O <=> NH4(+) + glyoxylate  (intracellular)

410. MNXR24226_i
   H(+) + NH4(+) <=> NH4(+)  (intracellular)

411. MNXR63351_i
   2 H(+) + H2O + dioxygen + 4-Imidazolone-5-propanoate <=> NH4(+) + formate + 4-oxoglutaramate  (intracellular)

412. MNXR22864_i
   H2O + formyl-isoglutamine <=> formate + L-isoglutamine  (intracellular)

413. Formyl-L-methionyl peptide amidohydrolase, EC 3.5.1.88
   H2O + formyl-L-methionyl peptide <=> H(+) + formate + methionyl peptide  (intracellular)
   Genes: MetaCyc_GJXF_2729_MONOMER or MetaCyc_GJXF_3570_MONOMER
   KEGG R05635

414. GTP 7,8-8,9-dihydrolase, EC 3.5.4.16
   H2O + GTP <=> H(+) + formate + 7,8-dihydroneopterin 3'-triphosphate(4-)  (intracellular)
   Genes: MetaCyc_GJXF_1092_MONOMER
   KEGG R00424

415. glycinamide ribonucleotide transformylase, EC 2.1.2.-
   H(+) + N(2)-formyl-N(1)-(5-phospho-D-ribosyl)glycinamide(2-) + ADP + phosphate <=> ATP + formate + N(1)-(5-phospho-D-ribosyl)glycinamide(1-)  (intracellular)
   Genes: MetaCyc_GJXF_2106_MONOMER
   KEGG R06974

416. MNXR37029_i, EC 3.5.1.9
   H2O + N-formylkynurenine <=> 3 H(+) + L-kynurenine zwitterion + formate  (intracellular)
   Genes: MetaCyc_GJXF_111_MONOMER

417. MNXR23506_i
   NH4(+) <=> NH4(+) + H2O  (intracellular)

418. RXN0-5219
   NH4(+) + H(+) <=> NH4(+)  (intracellular)

419. MNXR61631_i, EC 2.8.3.6
   3-oxoadipate + succinyl-CoA <=> 3-oxoadipyl-CoA(5-) + succinate(2-)  (intracellular)
   Genes: MetaCyc_GJXF_1626_MONOMER or MetaCyc_GJXF_1627_MONOMER or MetaCyc_GJXF_1668_MONOMER or MetaCyc_GJXF_1669_MONOMER or MetaCyc_GJXF_2218_MONOMER or MetaCyc_GJXF_2219_MONOMER

420. MNXR63213_i, EC 2.3.1.174
   CoA + 3-oxoadipyl-CoA(5-) <=> acetyl-CoA(4-) + succinyl-CoA  (intracellular)
   Genes: MetaCyc_GJXF_1628_MONOMER or MetaCyc_GJXF_1667_MONOMER or MetaCyc_GJXF_2279_MONOMER

421. MNXR64196_i, EC 2.3.1.117
   H2O + (S)-2,3,4,5-tetrahydrodipicolinate(2-) + succinyl-CoA <=> CoA + L-2-succinylamino-6-oxoheptanedioate(3-)  (intracellular)
   Genes: MetaCyc_GJXF_917_MONOMER

422. MNXR61879_i, EC 2.3.1.109
   H(+) + CoA + N(2)-(3-carboxylatopropionyl)-L-arginine(1-) <=> L-argininium(1+) + succinyl-CoA  (intracellular)
   Genes: MetaCyc_GJXF_351_MONOMER

423. MNXR63343_i, EC 2.3.1.109
   H(+) + N(2)-succinyl-L-ornithinate(1-) + CoA <=> L-ornithinium(1+) + succinyl-CoA  (intracellular)
   Genes: MetaCyc_GJXF_351_MONOMER

424. MNXR61980_i, EC 2.3.1.46
   CoA + O-succinyl-L-homoserinate(1-) <=> L-homoserine zwitterion + succinyl-CoA  (intracellular)

425. MNXR62144_i, EC 2.8.3.6
   succinate(2-) + 4-methyl-3-oxoadipyl-CoA <=> 4-methyl-3-oxoadipate + succinyl-CoA  (intracellular)
   Genes: MetaCyc_GJXF_1626_MONOMER or MetaCyc_GJXF_1627_MONOMER or MetaCyc_GJXF_1668_MONOMER or MetaCyc_GJXF_1669_MONOMER or MetaCyc_GJXF_2218_MONOMER or MetaCyc_GJXF_2219_MONOMER

426. MNXR19372_i, EC 2.3.1.128
   CoA + a ribosomal protein-N-acetyl-L-alanine <=> acetyl-CoA(4-) + a ribosomal protein-L-alanine  (intracellular)
   Genes: MetaCyc_GJXF_2834_MONOMER

427. MNXR20296_i, EC 2.3.1.57
   H(+) + CoA + Aliphatic-N-Acetyl-Diamines <=> an aliphatic α,ω-diamine + acetyl-CoA(4-)  (intracellular)
   Genes: MetaCyc_GJXF_91_MONOMER

428. MNXR63950_i, EC 2.3.1.16, 2.3.1.n11
   CoA + 3-oxo-5,6-dehydrosuberyl-CoA <=> acetyl-CoA(4-) + 2,3-dehydroadipyl-CoA  (intracellular)
   Genes: MetaCyc_GJXF_3350_MONOMER

429. MNXR63951_i, EC 4.2.1.17
   H2O + 2,3-dehydroadipyl-CoA <=> 3-hydroxyadipyl-CoA  (intracellular)
   Genes: MetaCyc_GJXF_2001_MONOMER or MetaCyc_GJXF_2222_MONOMER or MetaCyc_GJXF_2281_MONOMER or MetaCyc_GJXF_2282_MONOMER or MetaCyc_GJXF_2527_MONOMER or MetaCyc_GJXF_2748_MONOMER or MetaCyc_GJXF_3080_MONOMER or MetaCyc_GJXF_3627_MONOMER or MetaCyc_GJXF_3628_MONOMER

430. MNXR55229_i
   3 H(+) + acetyl-CoA(4-) + 3-hydroxyadipyl-CoA <=> CoA + 2-[(1R,6S)-1,6-dihydroxycyclohexa-2,4-dien-1-yl]acetyl-coA + 2 H2O  (intracellular)
   Genes: MetaCyc_GJXF_484_MONOMER or MetaCyc_GJXF_909_MONOMER or MetaCyc_GJXF_2229_MONOMER

431. MNXR22325_i, EC 2.3.1.16
   CoA + 3,22-dioxochol-4-en-24-oyl-CoA <=> acetyl-CoA(4-) + 3-oxo-23,24-bisnorchol-4-en-22-oyl-CoA  (intracellular)
   Genes: MetaCyc_GJXF_3350_MONOMER

432. MNXR62627_i, EC 2.3.1.16
   CoA + 3-oxohexanoyl-CoA <=> acetyl-CoA(4-) + butanoyl-CoA  (intracellular)
   Genes: MetaCyc_GJXF_3350_MONOMER

433. MNXR21332_i, EC 2.3.1.16
   CoA + 4-hydroxybenzoyl-acetyl-CoA <=> acetyl-CoA(4-) + 4-hydroxybenzoyl-CoA(4-)  (intracellular)
   Genes: MetaCyc_GJXF_3350_MONOMER

434. Acetyl-CoA:kanamycin-B N6'-acetyltransferase, EC 2.3.1.82
   H(+) + CoA + N(6')-acetylkanamycin B(4+) <=> acetyl-CoA(4-) + kanamycin B(5+)  (intracellular)
   Genes: MetaCyc_GJXF_3499_MONOMER
   KEGG R01889

435. MNXR22346_i, EC 3.1.2.-
   H2O + 3-[(3aS,4S,5R,7aS)-5-hydroxy-7a-methyl-1-oxo-octahydro-1H-inden-4-yl]-3-oxopropanoyl-CoA <=> H(+) + 3-[(3aS,4S,5R,7aS)-5-hydroxy-7a-methyl-1-oxo-octahydro-1H-indene-4-carboxylate + acetyl-CoA(4-)  (intracellular)

436. MNXR61995_i, EC 2.3.1.16
   CoA + 3-oxo-fatty acyl-CoA(4-) <=> acetyl-CoA(4-) + a 2,3,4-saturated fatty acyl CoA  (intracellular)
   Genes: MetaCyc_GJXF_1628_MONOMER or MetaCyc_GJXF_1667_MONOMER or MetaCyc_GJXF_2279_MONOMER or MetaCyc_GJXF_3350_MONOMER

437. MNXR61858_i, EC 6.2.1.3
   diphosphate(3-) + AMP + a 2,3,4-saturated fatty acyl CoA <=> CoA + ATP + a 2,3,4-saturated fatty acid  (intracellular)
   Genes: MetaCyc_GJXF_3064_MONOMER or MetaCyc_GJXF_3256_MONOMER or MetaCyc_GJXF_2529_MONOMER or MetaCyc_GJXF_3540_MONOMER

438. MNXR64197_i, EC 3.1.2.2
   H2O + a 2,3,4-saturated fatty acyl CoA <=> H(+) + CoA + a 2,3,4-saturated fatty acid  (intracellular)

439. MNXR4886_i, EC 2.3.1.57
   H(+) + CoA + N(1)-acetylspermidine <=> spermidine(3+) + acetyl-CoA(4-)  (intracellular)
   Genes: MetaCyc_GJXF_91_MONOMER

440. Acetyl-CoA:chloramphenicol O3-acetyltransferase, EC 2.3.1.28
   CoA + chloramphenicol 3-acetate <=> acetyl-CoA(4-) + chloramphenicol  (intracellular)
   Genes: MetaCyc_GJXF_797_MONOMER or MetaCyc_GJXF_3463_MONOMER
   KEGG R03065

441. acetyl-CoA:phosphinothricin N-acetyltransferase, EC 2.3.1.183
   H(+) + CoA + N-acetylphosphinatothricinate(2-) <=> acetyl-CoA(4-) + phosphinothricin(1-)  (intracellular)
   Genes: MetaCyc_GJXF_2056_MONOMER
   KEGG R08938

442. MNXR61852_i, EC 6.4.1.2
   H(+) + ADP + phosphate + malonyl-CoA <=> acetyl-CoA(4-) + ATP + bicarbonate  (intracellular)
   Genes: MetaCyc_GJXF_1495_MONOMER or MetaCyc_GJXF_619_MONOMER or MetaCyc_GJXF_3047_MONOMER

443. MNXR6776_i, EC 4.1.1.31
   oxaloacetate + phosphate <=> bicarbonate + phosphoenolpyruvate  (intracellular)
   Genes: MetaCyc_GJXF_31_MONOMER

444. MNXR62080_i, EC 6.4.1.3
   H(+) + ADP + phosphate + (S)-methylmalonyl-CoA <=> ATP + bicarbonate + propanoyl-CoA  (intracellular)
   Genes: MetaCyc_GJXF_482_MONOMER

445. MNXR62672_i, EC 2.3.1.176
   CoA + 3,24-dioxocholest-4-en-26-oyl-CoA <=> 3-oxochol-4-en-24-oyl-CoA + propanoyl-CoA  (intracellular)
   Genes: MetaCyc_GJXF_3350_MONOMER

446. MNXR61613_i, EC 2.7.3.9
   pyruvate + 3'-phospho-L-histidine <=> a [protein]-L-histidine + phosphoenolpyruvate  (intracellular)
   Genes: MetaCyc_GJXF_3246_MONOMER

447. MNXR19579_i, EC 2.7.13.3
   H(+) + a protein N-phospho-L-histidine + ADP <=> ATP + a [protein]-L-histidine  (intracellular)
   Genes: MetaCyc_GJXF_603_MONOMER or MetaCyc_GJXF_2958_MONOMER or MetaCyc_GJXF_3418_MONOMER

448. MNXR62005_i, EC 2.7.1.69
   3'-phospho-L-histidine + alpha-lactose <=> lactose 6-phosphate + a [protein]-L-histidine  (intracellular)
   Genes: MetaCyc_GJXF_1568_MONOMER or MetaCyc_GJXF_1570_MONOMER

449. MNXR61950_i, EC 2.7.1.69
   H2O + a [protein]-L-histidine + D-fructofuranose 1-phosphate(2-) <=> keto-D-fructose + 3'-phospho-L-histidine  (intracellular)
   Genes: MetaCyc_GJXF_1568_MONOMER or MetaCyc_GJXF_1570_MONOMER

450. MNXR61610_i, EC 2.7.1.69
   sucrose + 3'-phospho-L-histidine <=> a [protein]-L-histidine + sugar phosphate  (intracellular)
   Genes: MetaCyc_GJXF_1568_MONOMER or MetaCyc_GJXF_1570_MONOMER

451. MNXR62608_i, EC 4.1.1.32
   CO(2) + phosphoenolpyruvate + IDP <=> ITP(3-) + oxaloacetate  (intracellular)
   Genes: MetaCyc_GJXF_819_MONOMER

452. MNXR11510_i, EC 6.3.4.6
   2 H(+) + urea-1-carboxylate + ADP + phosphate <=> urea + CO(2) + H2O + ATP  (intracellular)
   Genes: MetaCyc_GJXF_2338_MONOMER

453. MNXR20389_i, EC 1.4.4.2
   glycine + a [glycine-cleavage complex H protein] N6-lipoyl-L-lysine <=> a [glycine-cleavage complex H protein] N6-aminomethyldihydrolipoyl-L-lysine + CO(2)  (intracellular)

454. MNXR63219_i
   H(+) + a 2(R)-hydroperoxy fatty acid <=> CO(2) + H2O + fatty aldehyde  (intracellular)

455. MNXR24531_i, EC 2.3.1.41
   CoA + CO(2) + a 3-oxo-behenoyl-[acp] <=> icosanoyl-CoA(4-) + a malonyl-[acp]  (intracellular)
   Genes: MetaCyc_GJXF_2466_MONOMER or MetaCyc_GJXF_2842_MONOMER

456. MNXR64047_i, EC 2.3.1.41
   a cis-delta13-C32:1-[acp] + a malonyl-[acp] <=> a cis-delta15-3-oxo-C34:1-[acp] + CO(2) + holo-[acyl-carrier protein]  (intracellular)
   Genes: MetaCyc_GJXF_2466_MONOMER or MetaCyc_GJXF_2842_MONOMER

457. MNXR64051_i, EC 1.1.1.100
   H(+) + a cis-delta15-3-oxo-C34:1-[acp] + NADPH <=> a cis-delta15-3-hydroxyC34:1-[acp] + NADP(+)  (intracellular)
   Genes: MetaCyc_GJXF_1658_MONOMER or MetaCyc_GJXF_2722_MONOMER or MetaCyc_GJXF_2888_MONOMER or MetaCyc_GJXF_3697_MONOMER

458. MNXR64052_i, EC 1.1.1.100
   H(+) + a cis-delta7-3-oxo-C26:1-[acp] + NADPH <=> a cis-delta7-3-hydroxyC26:1-[acp] + NADP(+)  (intracellular)
   Genes: MetaCyc_GJXF_1658_MONOMER or MetaCyc_GJXF_2722_MONOMER or MetaCyc_GJXF_2888_MONOMER or MetaCyc_GJXF_3697_MONOMER

459. MNXR23871_i, EC 1.1.1.100
   H(+) + NADPH + a 3-oxo-decanoyl-[acp] <=> NADP(+) + an (R)-3-hydroxydecanoyl-[acp]  (intracellular)
   Genes: MetaCyc_GJXF_1658_MONOMER or MetaCyc_GJXF_2722_MONOMER or MetaCyc_GJXF_2888_MONOMER or MetaCyc_GJXF_3697_MONOMER

460. FABAUNSATDEHYDR-RXN
   an (R)-3-hydroxydecanoyl-[acp] <=> a trans-Δ2-decenoyl-[acp] + H2O  (intracellular)

461. MNXR20037_i, EC 5.3.3.14
   a cis-Δ3-decenoyl-[acp] <=> a trans-Δ2-decenoyl-[acp]  (intracellular)

462. MNXR20342_i, EC 4.2.1.59
   H2O + a trans-Δ2-decenoyl-[acp] <=> an (R)-3-hydroxydecanoyl-[acp]  (intracellular)

463. protein-dithiol:NADP+ oxidoreductase, EC 1.8.1.8
   H(+) + [protein]-disulfide + NADPH <=> [protein]-dithiol + NADP(+)  (intracellular)
   Genes: MetaCyc_GJXF_137_MONOMER
   KEGG R03914

464. Hg:NADP+ oxidoreductase, EC 1.16.1.1
   H(+) + mercury(0) + NADP(+) <=> Hg(2+) + NADPH  (intracellular)
   Genes: MetaCyc_GJXF_3478_MONOMER
   KEGG R02807

465. MNXR20754_i, EC 4.99.1.2
   H(+) + phenylmercury acetate <=> Hg(2+) + benzene + acetate  (intracellular)

466. MNXR61935_i, EC 3.1.1.6
   H2O + 13-sophorosyloxydocosanoate 6',6''-diacetate <=> H(+) + acetate + 13-[O(2')-β-D-glucopyranosyl-β-D-glucopyranosyloxy]docosanoate O(6'')-acetate  (intracellular)
   Genes: MetaCyc_GJXF_2518_MONOMER

467. O3-Acetyl-L-serine acetate-lyase (adding hydrogen sulfide), EC 2.5.1.47
   2 H(+) + acetate + L-selenocysteine zwitterion <=> H(+) + O-acetyl-L-serine zwitterion + hydrogen selenide  (intracellular)
   Genes: MetaCyc_GJXF_3078_MONOMER or MetaCyc_GJXF_3558_MONOMER
   KEGG R03601

468. MNXR23977_i, EC 2.3.1.187
   malonate(2-) + a malonate decarboxylase (acetyl form) <=> acetate + a malonate decarboxylase (malonyl form)  (intracellular)
   Genes: MetaCyc_GJXF_2156_MONOMER

469. MNXR63809_i, EC 2.3.1.-
   holo-[acyl-carrier protein] + malonyl-CoA <=> CoA + a malonate decarboxylase (malonyl form)  (intracellular)
   Genes: MetaCyc_GJXF_2150_MONOMER

470. MNXR23978_i, EC 4.1.1.87
   H(+) + a malonate decarboxylase (malonyl form) <=> CO(2) + a malonate decarboxylase (acetyl form)  (intracellular)
   Genes: MetaCyc_GJXF_2152_MONOMER or MetaCyc_GJXF_2153_MONOMER or MetaCyc_GJXF_2154_MONOMER or MetaCyc_GJXF_2156_MONOMER

471. MNXR64061_i, EC 6.4.1.3
   H(+) + 2-carboxyl-cerotoyl-CoA <=> hexacosanoyl-CoA + CO(2)  (intracellular)
   Genes: MetaCyc_GJXF_482_MONOMER

472. MNXR37790_i
   a 3-oxo-petroslinoyl-[acp] + CO(2) + holo-[acyl-carrier protein] <=> a Δ4-hexadecenoyl-[acp] + a malonyl-[acp]  (intracellular)

473. MNXR64045_i, EC 2.3.1.41
   a cis-delta5-C24:1-[acp] + a malonyl-[acp] <=> a cis-delta7-3-oxo-C26:1-[acp] + CO(2) + holo-[acyl-carrier protein]  (intracellular)
   Genes: MetaCyc_GJXF_2466_MONOMER or MetaCyc_GJXF_2842_MONOMER

474. MNXR64038_i, EC 2.3.1.41
   a cis-docos-3-enoyl-[acp] + a malonyl-[acp] <=> a cis-delta5-3-oxo-C24:1-[acp] + CO(2) + holo-[acyl-carrier protein]  (intracellular)
   Genes: MetaCyc_GJXF_2466_MONOMER or MetaCyc_GJXF_2842_MONOMER

475. MNXR36778_i, EC 2.3.1.179
   a 3-oxo-cis-vaccenoyl-[acp] + CO(2) + holo-[acyl-carrier protein] <=> a palmitoleoyl-[acp] + a malonyl-[acp]  (intracellular)

476. MNXR7076_i, EC 4.1.1.68
   H(+) + (3E)-5-oxopent-3-ene-1,2,5-tricarboxylate <=> CO(2) + 2-oxohept-3-enedioate  (intracellular)

477. MNXR22886_i, EC 4.1.1.72
   H(+) + 3-methyl-2-oxobutanoate <=> CO(2) + isobutyraldehyde  (intracellular)
   Genes: MetaCyc_GJXF_1013_MONOMER

478. MNXR22890_i, EC 1.1.1.1
   H(+) + NADH(2-) + isobutyraldehyde <=> isobutanol + NAD(+)  (intracellular)
   Genes: MetaCyc_GJXF_767_MONOMER or MetaCyc_GJXF_1428_MONOMER or MetaCyc_GJXF_1482_MONOMER or MetaCyc_GJXF_1806_MONOMER or MetaCyc_GJXF_3783_MONOMER

479. MNXR22320_i, EC 1.1.1.35
   H(+) + NADH(2-) + 3,24-dioxocholest-4-en-26-oyl-CoA <=> NAD(+) + 24-hydroxy-3-oxocholest-4-en-26-oyl-CoA  (intracellular)
   Genes: MetaCyc_GJXF_2224_MONOMER or MetaCyc_GJXF_1379_MONOMER or MetaCyc_GJXF_2370_MONOMER or MetaCyc_GJXF_3349_MONOMER

480. MNXR22319_i, EC 4.2.1.-
   H2O + 3-oxocholest-4,24-dien-26-oyl-CoA <=> 24-hydroxy-3-oxocholest-4-en-26-oyl-CoA  (intracellular)

481. FADH2:NAD+ oxidoreductase, EC 1.5.1.37, 1.5.1.45
   2 H(+) + NADH(2-) + FAD <=> H(+) + FADH2 + NAD(+)  (intracellular)
   Genes: MetaCyc_GJXF_1660_MONOMER
   KEGG R09748

482. MNXR62629_i, EC 1.1.1.35
   H(+) + NADH(2-) + 3-oxohexanoyl-CoA <=> (S)-3-hydroxyhexanoyl-CoA + NAD(+)  (intracellular)
   Genes: MetaCyc_GJXF_1379_MONOMER or MetaCyc_GJXF_2370_MONOMER or MetaCyc_GJXF_3349_MONOMER

483. MNXR37719_i, EC 1.5.1.-
   5,6,7,8-tetrahydrobiopterin + NAD(+) <=> H(+) + NADH(2-) + 7,8-dihydrobiopterin  (intracellular)
   Genes: MetaCyc_GJXF_399_MONOMER or MetaCyc_GJXF_1417_MONOMER

484. MNXR37718_i, EC 4.2.1.96
   4a-hydroxytetrahydrobiopterin <=> H2O + 7,8-dihydrobiopterin  (intracellular)

485. MNXR22348_i
   NADH(2-) + H2O <=> (6S)-6beta-hydroxy-1,4,5,6-tetrahydronicotinamide adenine dinucleotide  (intracellular)

486. MNXR22349_i
   NADH(2-) + H2O <=> (6R)-6beta-hydroxy-1,4,5,6-tetrahydronicotinamide adenine dinucleotide  (intracellular)

487. MNXR22092_i, EC 1.18.1.3
   H(+) + a reduced 2[4Fe-4s] ferredoxin + NAD(+) <=> NADH(2-) + an oxidized 2[4Fe-4s] ferredoxin  (intracellular)
   Genes: MetaCyc_GJXF_2461_MONOMER

488. O-acetyl-L-homoserine:methanethiol 3-amino-3-carboxypropyltransferase, EC 2.5.1.49, 4.2.99.10
   H(+) + acetate + L-methionine zwitterion <=> methanethiol + O-acetyl-L-homoserine zwitterion  (intracellular)
   Genes: MetaCyc_GJXF_262_MONOMER
   KEGG R00651

489. 5,6,7,8-tetrahydropteridine:NADP+ oxidoreductase, EC 1.5.1.34
   H(+) + 6,7-dihydropteridine + NADPH <=> 5,6,7,8-tetrahydropteridine + NADP(+)  (intracellular)
   Genes: MetaCyc_GJXF_399_MONOMER or MetaCyc_GJXF_1417_MONOMER
   KEGG R07355

490. MNXR23868_i, EC 1.1.1.100
   H(+) + NADPH + a 3-oxo-octanoyl-[acp] <=> a (R)-3-hydroxyoctanoyl-[acp] + NADP(+)  (intracellular)
   Genes: MetaCyc_GJXF_1658_MONOMER or MetaCyc_GJXF_2722_MONOMER or MetaCyc_GJXF_2888_MONOMER or MetaCyc_GJXF_3697_MONOMER

491. MNXR20007_i, EC 4.2.1.59
   H2O + a trans oct-2-enoyl-[acp] <=> a (R)-3-hydroxyoctanoyl-[acp]  (intracellular)

492. MNXR23864_i, EC 1.1.1.100
   H(+) + NADPH + a 3-oxo-hexanoyl-[acp] <=> an (R)-3-hydroxyhexanoyl-[acp] + NADP(+)  (intracellular)
   Genes: MetaCyc_GJXF_1658_MONOMER or MetaCyc_GJXF_2722_MONOMER or MetaCyc_GJXF_2888_MONOMER or MetaCyc_GJXF_3697_MONOMER

493. MNXR23865_i, EC 4.2.1.59
   H2O + a trans hex-2-enoyl-[acp] <=> an (R)-3-hydroxyhexanoyl-[acp]  (intracellular)

494. MNXR62024_i, EC 1.3.8.-
   H(+) + isobutyryl-CoA + FAD <=> H(+) + FADH2 + methylacrylyl-CoA  (intracellular)
   Genes: MetaCyc_GJXF_3629_MONOMER

495. MNXR62029_i, EC 4.2.1.17
   H2O + methylacrylyl-CoA <=> 3-hydroxy-2-methylpropanoyl-CoA(4-)  (intracellular)
   Genes: MetaCyc_GJXF_2001_MONOMER or MetaCyc_GJXF_2222_MONOMER or MetaCyc_GJXF_2281_MONOMER or MetaCyc_GJXF_2282_MONOMER or MetaCyc_GJXF_2527_MONOMER or MetaCyc_GJXF_2748_MONOMER or MetaCyc_GJXF_3080_MONOMER or MetaCyc_GJXF_3627_MONOMER or MetaCyc_GJXF_3628_MONOMER

496. 3-Hydroxy-2-methylpropanoyl-CoA hydrolase, EC 3.1.2.4
   H(+) + CoA + 3-hydroxy-2-isobutyrate <=> 3-hydroxy-2-methylpropanoyl-CoA(4-) + H2O  (intracellular)
   Genes: MetaCyc_GJXF_3627_MONOMER
   KEGG R03352

497. MNXR55347_i, EC 6.2.1.3
   diphosphate(3-) + AMP + α-linolenoyl-CoA <=> CoA + ATP + alpha-linolenate  (intracellular)
   Genes: MetaCyc_GJXF_2529_MONOMER or MetaCyc_GJXF_3540_MONOMER

498. MNXR20434_i, EC 2.7.7.42
   ATP + a glutamine synthase <=> diphosphate(3-) + adenylyl-glutamine synthase  (intracellular)
   Genes: MetaCyc_GJXF_3433_MONOMER or MetaCyc_GJXF_581_MONOMER

499. diphosphate phosphohydrolase, EC 3.6.1.1
   H(+) + 2 phosphate <=> diphosphate(3-) + H2O  (intracellular)
   Genes: MetaCyc_GJXF_3537_MONOMER
   KEGG R00004

500. MNXR20176_i, EC 6.3.4.15
   a biotinylated [BCCP monomer] + diphosphate(3-) + AMP <=> a [biotin-carboxyl-carrier protein monomer] + ATP + biotin  (intracellular)
   Genes: MetaCyc_GJXF_2911_MONOMER

501. MNXR14612_i, EC 2.7.7.48, 2.7.7.6
   diphosphate(3-) + RNA <=> RNA + ribonucleoside triphosphate  (intracellular)
   Genes: MetaCyc_GJXF_311_MONOMER or MetaCyc_GJXF_429_MONOMER or MetaCyc_GJXF_3366_MONOMER or MetaCyc_GJXF_3367_MONOMER

502. MNXR17217_i, EC 2.7.7.56, 2.7.7.8
   RNA + ribonucleoside diphosphate <=> RNA + phosphate  (intracellular)
   Genes: MetaCyc_GJXF_3689_MONOMER or MetaCyc_GJXF_3295_MONOMER

503. MNXR61660_i, EC 3.1.27.1, 3.1.27.5
   RNA + H2O <=> a 3' phosphooligonucleotide + nucleoside 3'-phosphate  (intracellular)
   Genes: MetaCyc_GJXF_453_MONOMER or MetaCyc_GJXF_2546_MONOMER

504. NTP phosphohydrolase, EC 3.6.1.15, 3.6.4.13
   H2O + ribonucleoside triphosphate <=> 2 H(+) + ribonucleoside diphosphate + phosphate  (intracellular)
   Genes: MetaCyc_GJXF_2467_MONOMER
   KEGG R02319

505. MNXR38000_i, EC 2.7.7.56
   ribonucleoside diphosphate + an uncharged tRNA <=> a tRNA precursor with a short 3' extension + phosphate  (intracellular)
   Genes: MetaCyc_GJXF_3689_MONOMER

506. MNXR19665_i, EC 3.1.26.5
   a tRNA precursor with a 5' extension and a short 3' extension <=> a single-stranded RNA + a tRNA precursor with a short 3' extension  (intracellular)
   Genes: MetaCyc_GJXF_453_MONOMER or MetaCyc_GJXF_2546_MONOMER or MetaCyc_GJXF_3759_MONOMER

507. MNXR19663_i, EC 3.1.26.3
   RNase III mRNA processing substrate <=> RNase III processing product mRNA + 2 a single-stranded RNA  (intracellular)
   Genes: MetaCyc_GJXF_453_MONOMER or MetaCyc_GJXF_2546_MONOMER or MetaCyc_GJXF_935_MONOMER or MetaCyc_GJXF_1904_MONOMER

508. MNXR24308_i, EC 3.1.26.5
   a tRNA precursor with a 5' extension <=> a single-stranded RNA + an uncharged tRNA  (intracellular)
   Genes: MetaCyc_GJXF_453_MONOMER or MetaCyc_GJXF_2546_MONOMER or MetaCyc_GJXF_3759_MONOMER

509. MNXR24323_i, EC 3.1.26.12
   RNase G degradation substrate mRNA <=> 2 a single-stranded RNA  (intracellular)
   Genes: MetaCyc_GJXF_453_MONOMER or MetaCyc_GJXF_2546_MONOMER

510. MNXR24322_i, EC 3.1.26.12
   5S rRNA + 2 a single-stranded RNA <=> 9S rRNA  (intracellular)
   Genes: MetaCyc_GJXF_453_MONOMER or MetaCyc_GJXF_2546_MONOMER

511. MNXR24321_i, EC 3.1.26.12
   RNase E mRNA processing substrate <=> RNase E processing product mRNA + a single-stranded RNA  (intracellular)
   Genes: MetaCyc_GJXF_453_MONOMER or MetaCyc_GJXF_2546_MONOMER

512. MNXR19661_i, EC 3.1.26.12
   RNase E degradation substrate mRNA <=> a single-stranded RNA  (intracellular)
   Genes: MetaCyc_GJXF_453_MONOMER or MetaCyc_GJXF_2546_MONOMER

513. MNXR38002_i, EC 3.1.13.5
   a tRNA precursor with a short 3' extension <=> an uncharged tRNA + a nucleoside monophosphate  (intracellular)
   Genes: MetaCyc_GJXF_2546_MONOMER

514. MNXR61655_i, EC 3.1.26.4
   H2O + a RNA-DNA hybrid <=> DNA + a nucleoside monophosphate  (intracellular)
   Genes: MetaCyc_GJXF_2500_MONOMER

515. MNXR36848_i, EC 3.1.13.1
   a nucleoside monophosphate <=> RNase II degradation substrate mRNA  (intracellular)
   Genes: MetaCyc_GJXF_453_MONOMER or MetaCyc_GJXF_2546_MONOMER

516. MNXR61637_i, EC 3.1.11.6
   H2O + single-stranded DNA <=> a single-stranded oligodeoxyribonucleotide + a nucleoside monophosphate  (intracellular)
   Genes: MetaCyc_GJXF_2448_MONOMER or MetaCyc_GJXF_2449_MONOMER

517. MNXR37998_i, EC 3.1.13.1
   a tRNA precursor with a 5' extension and a long 3' trailer <=> a tRNA precursor with a 5' extension and a short 3' extension + a nucleoside monophosphate  (intracellular)
   Genes: MetaCyc_GJXF_453_MONOMER or MetaCyc_GJXF_2546_MONOMER

518. MNXR24313_i, EC 3.1.26.12
   a polycistronic tRNA precursor <=> a tRNA precursor with a 5' extension and a short 3' extension + a polycistronic tRNA precursor  (intracellular)
   Genes: MetaCyc_GJXF_453_MONOMER or MetaCyc_GJXF_2546_MONOMER

519. MNXR37999_i, EC 2.7.7.56
   ribonucleoside diphosphate + a tRNA precursor with a 5' extension <=> a tRNA precursor with a 5' extension and a short 3' extension + phosphate  (intracellular)
   Genes: MetaCyc_GJXF_3689_MONOMER

520. MNXR38001_i, EC 3.1.13.5
   a tRNA precursor with a 5' extension and a short 3' extension <=> a tRNA precursor with a 5' extension + a nucleoside monophosphate  (intracellular)
   Genes: MetaCyc_GJXF_2546_MONOMER

521. MNXR37944_i, EC 3.1.13.1
   a tRNA precursor with a 5' extension and a long 3' trailer <=> a tRNA precursor with a 5' extension + a nucleoside monophosphate  (intracellular)
   Genes: MetaCyc_GJXF_441_MONOMER

522. 3',5'-Cyclic-nucleotide 5'-nucleotidohydrolase, EC 3.1.4.17
   H(+) + a nucleoside monophosphate <=> a nucleoside 3',5'-cyclic phosphate + H2O  (intracellular)
   Genes: MetaCyc_GJXF_821_MONOMER
   KEGG R03259

523. MNXR61639_i, EC 3.1.13.3
   H2O + oligonucleotide <=> a nucleoside monophosphate  (intracellular)
   Genes: MetaCyc_GJXF_3139_MONOMER

524. MNXR36946_i, EC 3.6.1.19
   H2O + ribonucleoside triphosphate <=> H(+) + diphosphate(3-) + a nucleoside monophosphate  (intracellular)
   Genes: MetaCyc_GJXF_3073_MONOMER

525. MNXR62071_i, EC 2.7.7.19
   ATP + messenger RNA <=> diphosphate(3-) + messenger RNA  (intracellular)
   Genes: MetaCyc_GJXF_3071_MONOMER

526. MNXR63945_i, EC 3.1.7.2
   H(+) + diphosphate(3-) + GTP <=> H(+) + guanosine 3'-diphosphate 5'-triphosphate + H2O  (intracellular)
   Genes: MetaCyc_GJXF_310_MONOMER

527. MNXR23630_i, EC 2.7.7.66
   diphosphate(3-) + a malonate decarboxylase holo-[acyl-carrier-protein] <=> a malonate decarboxylase apo-[acyl-carrier protein] + 2'-(5''-triphosphoribosyl)-3'-dephospho-CoA  (intracellular)
   Genes: MetaCyc_GJXF_2151_MONOMER

528. ATP:3'-dephospho-CoA 5-triphosphoribosyltransferase, EC 2.7.8.25
   adenine + 2'-(5''-triphosphoribosyl)-3'-dephospho-CoA <=> ATP + 3'-dephospho-CoA(2-)  (intracellular)
   Genes: MetaCyc_GJXF_2155_MONOMER
   KEGG R09675

529. MNXR61616_i, EC 2.7.7.61
   2 H(+) + a citrate lyase apo-[acyl-carrier protein] + 2'-(5''-triphosphoribosyl)-3'-dephospho-CoA <=> diphosphate(3-) + a citrate lyase holo-[acyl-carrier protein]  (intracellular)
   Genes: MetaCyc_GJXF_2155_MONOMER

530. MNXR21418_i, EC 2.7.7.80
   a carboxy-adenylated small subunit of molybdopterin synthase + diphosphate(3-) <=> a small subunit of molybdopterin synthase + ATP  (intracellular)
   Genes: MetaCyc_GJXF_1383_MONOMER

531. Deoxynucleoside triphosphate:DNA deoxynucleotidyltransferase, EC 2.7.7.31, 2.7.7.49, 2.7.7.7
   2'-deoxyribonucleoside triphosphate + DNA <=> diphosphate(3-) + DNA  (intracellular)
   Genes: MetaCyc_GJXF_2_MONOMER or MetaCyc_GJXF_1479_MONOMER or MetaCyc_GJXF_2011_MONOMER or MetaCyc_GJXF_2116_MONOMER or MetaCyc_GJXF_2563_MONOMER or MetaCyc_GJXF_3043_MONOMER or MetaCyc_GJXF_3133_MONOMER or MetaCyc_GJXF_3425_MONOMER or MetaCyc_GJXF_3549_MONOMER
   KEGG R00379

532. 3.2.2.20-RXN
   a DNA with alkylated adenine + H2O <=> DNA + 3-methyladenine  (intracellular)
   Genes: MetaCyc_GJXF_46_MONOMER

533. MNXR24216_i, EC 3.2.2.20
   3-methyladenine + a DNA containing a purinic site <=> a DNA with alkylated adenine + H2O  (intracellular)
   Genes: MetaCyc_GJXF_46_MONOMER

534. MNXR61738_i, EC 3.2.2.21
   DNA + an alkylated nucleobase <=> an alkylated DNA + H2O  (intracellular)
   Genes: MetaCyc_GJXF_655_MONOMER

535. MNXR36914_i, EC 3.2.2.23
   DNA + 2,6-diamino-5-formamido-4-hydroxypyrimidine <=> a DNA containing ring-opened 7-methylguanine + H2O  (intracellular)
   Genes: MetaCyc_GJXF_654_MONOMER

536. MNXR57147_i, EC 2.7.7.46
   ribonucleoside triphosphate + gentamicin C1 <=> diphosphate(3-) + 2''-nucleotidylgentamicin  (intracellular)
   Genes: MetaCyc_GJXF_3493_MONOMER

537. MNXR2015_i, EC 6.2.1.3
   diphosphate(3-) + AMP + linoleoyl-CoA(4-) <=> CoA + linoleate + ATP  (intracellular)
   Genes: MetaCyc_GJXF_2529_MONOMER or MetaCyc_GJXF_3540_MONOMER

538. 2,3-dihydroxybenzoate:L-serine ligase, EC 6.3.2.14
   3 H(+) + 6 diphosphate(3-) + 6 AMP + enterobactin <=> 6 ATP + 3 2,3-dihydroxybenzoate + 3 L-serine  (intracellular)
   Genes: MetaCyc_GJXF_1076_MONOMER
   KEGG R07644

539. MNXR63502_i, EC 2.7.7.75
   H(+) + ATP + molybdopterin(3-) <=> diphosphate(3-) + adenylyl-molybdopterin  (intracellular)
   Genes: MetaCyc_GJXF_1509_MONOMER

540. adenylyl-molybdopterin:molybdate molybdate transferase (AMP-forming), EC 2.10.1.1
   H(+) + molybdic acid + adenylyl-molybdopterin <=> 3 H(+) + AMP + H2O + MoO2-molybdopterin cofactor  (intracellular)
   Genes: MetaCyc_GJXF_1510_MONOMER
   KEGG R09735

541. MNXR55353_i, EC 6.2.1.3
   diphosphate(3-) + (Z)-15-tetracosenoyl-CoA + AMP <=> CoA + ATP + nervonate  (intracellular)
   Genes: MetaCyc_GJXF_2529_MONOMER or MetaCyc_GJXF_3540_MONOMER

542. MNXR62726_i, EC 6.2.1.3
   diphosphate(3-) + AMP + eicosapentaenoyl-CoA <=> CoA + all-cis-5,8,11,14,17-icosapentaenoate + ATP  (intracellular)
   Genes: MetaCyc_GJXF_2529_MONOMER or MetaCyc_GJXF_3540_MONOMER

543. MNXR24306_i, EC 3.1.26.12
   a polycistronic tRNA precursor <=> a polycistronic tRNA precursor + a tRNA precursor with a 5' extension and a long 3' trailer  (intracellular)
   Genes: MetaCyc_GJXF_453_MONOMER or MetaCyc_GJXF_2546_MONOMER

544. ATP:nucleoside-diphosphate phosphotransferase, EC 2.7.4.6
   H(+) + ATP + ribonucleoside diphosphate <=> ribonucleoside triphosphate + ADP  (intracellular)
   Genes: MetaCyc_GJXF_3153_MONOMER
   KEGG R00331

545. MNXR61786_i, EC 3.4.21.89
   H2O + a peptide with a leader sequence <=> a leader sequence + a peptide  (intracellular)
   Genes: MetaCyc_GJXF_933_MONOMER

546. MNXR61809_i, EC 3.4.24.57
   H2O + a O-sialoglycoprotein <=> a peptide  (intracellular)
   Genes: MetaCyc_GJXF_1262_MONOMER

547. MNXR61880_i, EC 2.3.2.8
   protein polypeptide chain + Arg-tRNA(Arg) <=> tRNA(Arg) + a [protein]-L-arginine  (intracellular)
   Genes: MetaCyc_GJXF_2833_MONOMER

548. L-Leucyl-tRNA:protein leucyltransferase, EC 2.3.2.6
   Leu-tRNA(Leu) + protein polypeptide chain <=> L-leucyl-protein + polynucleotide  (intracellular)
   Genes: MetaCyc_GJXF_2832_MONOMER
   KEGG R03813

549. MNXR61873_i, EC 3.1.1.29
   H2O + N-substituted aminoacyl-tRNA <=> an N-substituted amino acid + polynucleotide  (intracellular)
   Genes: MetaCyc_GJXF_2878_MONOMER

550. MNXR63853_i
   polynucleotide <=> tRNA containing 5,6-dihydrouridine  (intracellular)
   Genes: MetaCyc_GJXF_960_MONOMER or MetaCyc_GJXF_2915_MONOMER or MetaCyc_GJXF_3114_MONOMER

551. MNXR62631_i, EC 3.1.1.3
   H2O + a dietary all-trans-retinyl ester <=> oleate + all-trans-retinol  (intracellular)
   Genes: MetaCyc_GJXF_325_MONOMER or MetaCyc_GJXF_2706_MONOMER

552. MNXR22237_i, EC 3.1.1.1
   H2O + an all-trans-retinyl ester <=> oleate + all-trans-retinol  (intracellular)
   Genes: MetaCyc_GJXF_2901_MONOMER or MetaCyc_GJXF_3723_MONOMER or MetaCyc_GJXF_3782_MONOMER

553. superoxide:superoxide oxidoreductase, EC 1.15.1.1
   2 H(+) + 2 superoxide <=> hydrogen peroxide + dioxygen  (intracellular)
   Genes: MetaCyc_GJXF_340_MONOMER or MetaCyc_GJXF_1114_MONOMER
   KEGG R00275

554. Octane,reduced-rubredoxin:oxygen 1-oxidoreductase, EC 1.14.15.3
   H2O + octan-1-ol + an oxidized rubredoxin <=> dioxygen + octane + a reduced rubredoxin  (intracellular)
   Genes: MetaCyc_GJXF_1952_MONOMER
   KEGG R02879

555. MNXR26467_i, EC 1.7.3.3
   H(+) + urate + H2O + dioxygen <=> 5-hydroxyisouric acid + hydrogen peroxide  (intracellular)
   Genes: MetaCyc_GJXF_2326_MONOMER

556. MNXR22215_i
   2 Fe(2+) + 2 dioxygen <=> 2 Fe(3+) + 2 superoxide  (intracellular)

557. MNXR62621_i
   H(+) + Fe(2+) + hydrogen peroxide <=> Fe(3+) + H2O + hydroxyl  (intracellular)

558. MNXR62371_i
   H(+) + 8-oxo-GTP <=> GTP + hydroxyl  (intracellular)

559. MNXR62372_i
   H(+) + 8-oxo-dGTP <=> dGTP(3-) + hydroxyl  (intracellular)